Peptide metabolism in Escherichia coli DEC3D
Subsystem of AGORA2 Escherichia coli DEC3D, a genome-scale metabolic model of Escherichia coli DEC3D, version 2.01. It holds 18 reactions and 11 genes.

1. Hydrolysis of L-alanyl-L-aspartate (ALAASP1c), EC 3.4.11.23
   L-alanyl-L-aspartate + H2O <-> L-alanine + L-aspartate  (cytosol)
   Genes: (WP_001018194.1 or BC43_RS23635) or BC43_RS01565 or BC43_RS10335 or BC43_RS19845 or BC43_RS23260 or (BC43_RS20380 or BC43_RS20375) or (WP_000133587.1 or BC43_RS09670) or (BC43_RS01325 or BC43_RS20380 or BC43_RS20375)

2. Hydrolysis of L-alanyl-L-glutamine (ALAGLN1c), EC 3.4.11.23
   L-alanyl-L-glutamine + H2O <-> L-alanine + L-glutamine  (cytosol)
   Genes: (WP_001018194.1 or BC43_RS23635) or BC43_RS01565 or BC43_RS10335 or BC43_RS19845 or BC43_RS23260 or (BC43_RS20375 or BC43_RS20380) or (BC43_RS09670 or WP_000133587.1) or (BC43_RS01325 or BC43_RS20375 or BC43_RS20380)

3. Hydrolysis of L-alanyl-L-glutamate (ALAGLU1c), EC 3.4.11.23
   L-alanyl-L-glutamate + H2O <-> L-alanine + L-glutamate  (cytosol)
   Genes: (BC43_RS23635 or WP_001018194.1) or BC43_RS01565 or BC43_RS10335 or BC43_RS19845 or BC43_RS23260 or (BC43_RS20375 or BC43_RS20380) or (WP_000133587.1 or BC43_RS09670) or (BC43_RS20375 or BC43_RS20380 or BC43_RS01325)

4. Hydrolysis of L-alanylglycine (ALAGLY1c), EC 3.4.11.23
   L-alanylglycine + H2O <-> L-alanine + Glycine  (cytosol)
   Genes: (BC43_RS23635 or WP_001018194.1) or BC43_RS01565 or BC43_RS10335 or BC43_RS19845 or BC43_RS23260 or (BC43_RS20375 or BC43_RS20380) or (WP_000133587.1 or BC43_RS09670) or (BC43_RS20375 or BC43_RS20380 or BC43_RS01325)

5. Hydrolysis of L-alanyl-L-histidine (ALAHIS1c), EC 3.4.11.23
   L-alanyl-L-histidine + H2O <-> L-alanine + L-histidine  (cytosol)
   Genes: (WP_001018194.1 or BC43_RS23635) or BC43_RS01565 or BC43_RS10335 or BC43_RS19845 or BC43_RS23260 or (BC43_RS20375 or BC43_RS20380) or (BC43_RS09670 or WP_000133587.1) or (BC43_RS01325 or BC43_RS20380 or BC43_RS20375)

6. Hydrolysis of L-alanyl-L-leucine (ALALEU1c), EC 3.4.11.23
   L-alanyl-L-leucine + H2O <-> L-alanine + L-leucine  (cytosol)
   Genes: (WP_001018194.1 or BC43_RS23635) or BC43_RS01565 or BC43_RS10335 or BC43_RS19845 or BC43_RS23260 or (BC43_RS20380 or BC43_RS20375) or (BC43_RS09670 or WP_000133587.1) or (BC43_RS01325 or BC43_RS20380 or BC43_RS20375)

7. Hydrolysis of L-alanyl-L-threonine (ALATHR1c), EC 3.4.11.23
   L-alanyl-L-threonine + H2O <-> L-alanine + L-threonine  (cytosol)
   Genes: (WP_001018194.1 or BC43_RS23635) or BC43_RS01565 or BC43_RS10335 or BC43_RS19845 or BC43_RS23260 or (BC43_RS20375 or BC43_RS20380) or (BC43_RS09670 or WP_000133587.1) or (BC43_RS01325 or BC43_RS20375 or BC43_RS20380)

8. Hydrolysis of L-methionyl-L-alanine (METALA1c), EC 3.4.11.23
   H2O + L-methionyl-L-alanine <-> L-alanine + L-methionine  (cytosol)
   Genes: (WP_001018194.1 or BC43_RS23635) or BC43_RS01565 or BC43_RS10335 or BC43_RS19845 or BC43_RS23260 or (BC43_RS20380 or BC43_RS20375) or (WP_000133587.1 or BC43_RS09670) or (BC43_RS20380 or BC43_RS20375 or BC43_RS01325)

9. Hydrolysis of Glycyl-L-methionine (GLYMET1c), EC 3.4.11.23
   Glycyl-L-methionine + H2O <-> Glycine + L-methionine  (cytosol)
   Genes: (BC43_RS23635 or WP_001018194.1) or BC43_RS01565 or BC43_RS10335 or BC43_RS19845 or BC43_RS23260 or (BC43_RS20380 or BC43_RS20375) or (BC43_RS09670 or WP_000133587.1) or (BC43_RS01325 or BC43_RS20375 or BC43_RS20380)

10. Hydrolysis of Glycyl-L-asparagine (GLYASN1c), EC 3.4.11.23
   Glycyl-L-asparagine + H2O <-> L-asparagine + Glycine  (cytosol)
   Genes: (BC43_RS23635 or WP_001018194.1) or BC43_RS01565 or BC43_RS10335 or BC43_RS19845 or BC43_RS23260 or (BC43_RS20375 or BC43_RS20380) or (WP_000133587.1 or BC43_RS09670) or (BC43_RS20380 or BC43_RS20375 or BC43_RS01325)

11. Hydrolysis of Glycyl-L-aspartate (GLYASP1c), EC 3.4.11.23
   Glycyl-L-aspartate + H2O <-> L-aspartate + Glycine  (cytosol)
   Genes: (WP_001018194.1 or BC43_RS23635) or BC43_RS01565 or BC43_RS10335 or BC43_RS19845 or BC43_RS23260 or (BC43_RS20375 or BC43_RS20380) or (BC43_RS09670 or WP_000133587.1) or (BC43_RS01325 or BC43_RS20375 or BC43_RS20380)

12. Hydrolysis of Glycyl-L-glutamine (GLYGLN1c), EC 3.4.11.23
   Glycyl-L-glutamine + H2O <-> L-glutamine + Glycine  (cytosol)
   Genes: (BC43_RS23635 or WP_001018194.1) or BC43_RS01565 or BC43_RS10335 or BC43_RS19845 or BC43_RS23260 or (BC43_RS20375 or BC43_RS20380) or (BC43_RS09670 or WP_000133587.1) or (BC43_RS01325 or BC43_RS20380 or BC43_RS20375)

13. Hydrolysis of Glycyl-L-glutamate (GLYGLU1c), EC 3.4.11.23
   Glycyl-L-glutamate + H2O <-> L-glutamate + Glycine  (cytosol)
   Genes: (BC43_RS23635 or WP_001018194.1) or BC43_RS01565 or BC43_RS10335 or BC43_RS19845 or BC43_RS23260 or (BC43_RS20380 or BC43_RS20375) or (WP_000133587.1 or BC43_RS09670) or (BC43_RS01325 or BC43_RS20375 or BC43_RS20380)

14. Hydrolysis of Glycylleucine (GLYLEUHYDROc), EC 3.4.11.2
   Glycylleucine + H2O <-> Glycine + L-leucine  (cytosol)
   Genes: (WP_001018194.1 or BC43_RS23635) or BC43_RS01565 or BC43_RS10335 or BC43_RS19845 or BC43_RS23260 or (BC43_RS20375 or BC43_RS20380) or (WP_000133587.1 or BC43_RS09670) or (BC43_RS20375 or BC43_RS20380 or BC43_RS01325)

15. Hydrolysis of Glycylphenylalanine (GLYPHEHYc), EC 3.4.11.2
   Glycylphenylalanine + H2O <-> Glycine + L-phenylalanine  (cytosol)
   Genes: (WP_001018194.1 or BC43_RS23635) or BC43_RS01565 or BC43_RS10335 or BC43_RS19845 or BC43_RS23260 or (BC43_RS20380 or BC43_RS20375) or (BC43_RS09670 or WP_000133587.1) or (BC43_RS20380 or BC43_RS20375 or BC43_RS01325)

16. Hydrolysis of Prolylglycine (GLYPROPRO1c), EC 3.4.13.18
   Glycylproline + H2O <-> Glycine + L-proline  (cytosol)
   Genes: (BC43_RS23635 or WP_001018194.1) or BC43_RS01565 or BC43_RS10335 or BC43_RS19845 or BC43_RS23260 or (BC43_RS20380 or BC43_RS20375) or (BC43_RS09670 or WP_000133587.1) or (BC43_RS01325 or BC43_RS20375 or BC43_RS20380)

17. Hydrolysis of Glycyl-L-tyrosine (GLYTYR1c), EC 3.4.11.23
   Glycyl-L-tyrosine + H2O <-> Glycine + L-tyrosine  (cytosol)
   Genes: (BC43_RS23635 or WP_001018194.1) or BC43_RS01565 or BC43_RS10335 or BC43_RS19845 or BC43_RS23260 or (BC43_RS20380 or BC43_RS20375) or (WP_000133587.1 or BC43_RS09670) or (BC43_RS01325 or BC43_RS20380 or BC43_RS20375)

18. Gly-Cys aminopeptidase (AMPTASEGC)
   Gly-Cys + H2O -> L-cysteine + Glycine  (cytosol)
   Genes: (WP_001018194.1 or BC43_RS23635) or BC43_RS01565 or BC43_RS10335 or BC43_RS19845 or BC43_RS23260 or (BC43_RS20375 or BC43_RS20380) or (BC43_RS09670 or WP_000133587.1) or (BC43_RS20375 or BC43_RS20380 or BC43_RS01325)